Nucleotide metabolism - Ailuropoda melanoleuca (giant panda)
KEGG pathway aml01232
Organism: Ailuropoda melanoleuca (giant panda) (Eukaryotes > Animals > Mammals > Carnivora)
The steps and any description are KEGG's general ones. This genome's genes are matched to them by orthology.
Class: Pathway map

## Deoxyribonucleotide biosynthesis, ADP/GDP/CDP/UDP => dATP/dGTP/dCTP/dUTP (module M00053, complete in this genome)
1) ADP => dADP. dADP + Thioredoxin disulfide + H2O <=> Thioredoxin + ADP (R02017, EC 1.17.4.1). Catalysed by ribonucleoside-diphosphate reductase subunit M1: RRM1 (100472317); ribonucleoside-diphosphate reductase subunit M2: RRM2B (100467675), RRM2 (100484524).
2) dADP <=> dATP. ATP + dADP <=> ADP + dATP (R01137, EC 2.7.4.6). Catalysed by nucleoside-diphosphate kinase: 100463597, NME7 (100468828), NME6 (100480197), NME4 (100481752), NME5 (100481934), 105240580, 117799288, 117799377; adenylate/nucleoside-diphosphate kinase: AK9 (100479758).
3) New starting compound: GDP => dGDP. dGDP + Thioredoxin disulfide + H2O <=> GDP + Thioredoxin (R02019, EC 1.17.4.1). Catalysed by ribonucleoside-diphosphate reductase subunit M1: RRM1; ribonucleoside-diphosphate reductase subunit M2: RRM2B, RRM2.
4) dGDP <=> dGTP. ATP + dGDP <=> ADP + dGTP (R01857, EC 2.7.4.6). Catalysed by nucleoside-diphosphate kinase: 100463597, NME7, NME6, NME4, NME5, 105240580, 117799288, 117799377; adenylate/nucleoside-diphosphate kinase: AK9.
5) New starting compound: CDP => dCDP. dCDP + Thioredoxin disulfide + H2O <=> Thioredoxin + CDP (R02024, EC 1.17.4.1). Catalysed by ribonucleoside-diphosphate reductase subunit M1: RRM1; ribonucleoside-diphosphate reductase subunit M2: RRM2B, RRM2.
6) dCDP <=> dCTP. ATP + dCDP <=> ADP + dCTP (R02326, EC 2.7.4.6). Catalysed by nucleoside-diphosphate kinase: 100463597, NME7, NME6, NME4, NME5, 105240580, 117799288, 117799377; adenylate/nucleoside-diphosphate kinase: AK9.
7) New starting compound: UDP <=> dUDP. dUDP + Thioredoxin disulfide + H2O <=> Thioredoxin + UDP (R02018, EC 1.17.4.1). Catalysed by ribonucleoside-diphosphate reductase subunit M1: RRM1; ribonucleoside-diphosphate reductase subunit M2: RRM2B, RRM2.
8) dUDP <=> dUTP. ATP + dUDP <=> ADP + dUTP (R02331, EC 2.7.4.6). Catalysed by nucleoside-diphosphate kinase: 100463597, NME7, NME6, NME4, NME5, 105240580, 117799288, 117799377; adenylate/nucleoside-diphosphate kinase: AK9.

## Adenine ribonucleotide degradation, AMP => Urate (module M00958, complete in this genome)
1) AMP => IMP. AMP + H2O <=> IMP + Ammonia (R00181, EC 3.5.4.6). Catalysed by AMP deaminase: AMPD1 (100464697), AMPD2 (100466659), AMPD3 (100477550).
2) IMP => Inosine. IMP + H2O <=> Inosine + Orthophosphate (R01126, EC 3.1.3.5). Catalysed by 5'-nucleotidase: NT5E (100465009), NT5C1A (100466292), NT5C1B (100467397), NT5M (100471232), NT5C3A (100473381), NT5C2 (100477531), NT5C3B (100477726), NT5C (100477818).
3) From the substrate of step 1: AMP => Adenosine. AMP + H2O <=> Adenosine + Orthophosphate (R00183, EC 3.1.3.5). Catalysed by 5'-nucleotidase: NT5E, NT5C1A, NT5C1B, NT5M, NT5C3A, NT5C2, NT5C3B, NT5C.
4) Adenosine => Inosine. Adenosine + H2O <=> Inosine + Ammonia (R01560, EC 3.5.4.4). Catalysed by adenosine deaminase: ADA (100482496); purine-nucleoside/S-methyl-5'-thioadenosine phosphorylase / adenosine deaminase: LACC1 (100479470); adenosine deaminase CECR1: ADA2 (100478460).
5) Inosine <=> Hypoxanthine. Inosine + Orthophosphate <=> Hypoxanthine + alpha-D-Ribose 1-phosphate (R01863, EC 2.4.2.1). Catalysed by purine-nucleoside phosphorylase: PNP (100481637); purine-nucleoside/S-methyl-5'-thioadenosine phosphorylase / adenosine deaminase: LACC1.
6) Hypoxanthine => Xanthine. Hypoxanthine + NAD+ + H2O <=> Xanthine + NADH + H+ (R01768, EC 1.17.1.4). Catalysed by xanthine dehydrogenase/oxidase: XDH (100465942). Alternatively: Hypoxanthine + Oxygen + H2O <=> Xanthine + Hydrogen peroxide (R01769, EC 1.17.3.2). Catalysed by xanthine dehydrogenase/oxidase: XDH.
7) Xanthine => Urate. Xanthine + NAD+ + H2O <=> Urate + NADH + H+ (R02103, EC 1.17.1.4). Catalysed by xanthine dehydrogenase/oxidase: XDH. Alternatively: Xanthine + H2O + Oxygen <=> Urate + Hydrogen peroxide (R02107, EC 1.17.3.2). Catalysed by xanthine dehydrogenase/oxidase: XDH.

## Pyrimidine deoxyribonucleotide biosynthesis, UDP => dTTP (module M00938, complete in this genome)
1) UDP <=> dUDP. Reaction R02018 (RRM1, RRM2B, RRM2), as in step 7 of module M00053.
2) dUDP <=> dUTP. Reaction R02331 (100463597, NME7, NME6, NME4, NME5, 105240580, 117799288, 117799377, AK9), as in step 8 of module M00053.
3) dUTP => dUMP. dUTP + H2O <=> dUMP + Diphosphate (R02100, EC 3.6.1.23). Catalysed by dUTP diphosphatase: DUT (100478826).
4) dUMP => dTMP. dUMP + 5,10-Methylenetetrahydrofolate <=> Dihydrofolate + dTMP (R02101, EC 2.1.1.45). Catalysed by thymidylate synthase: TYMS (100473957).
5) dTMP => dTDP. ATP + dTMP <=> ADP + dTDP (R02094, EC 2.7.4.9). Catalysed by dTMP kinase: DTYMK (100480102).
6) dTDP <=> dTTP. ATP + dTDP <=> ADP + dTTP (R02093, EC 2.7.4.6). Catalysed by nucleoside-diphosphate kinase: 100463597, NME7, NME6, NME4, NME5, 105240580, 117799288, 117799377; adenylate/nucleoside-diphosphate kinase: AK9.

## Adenine ribonucleotide biosynthesis, IMP => ADP,ATP (module M00049, complete in this genome)
1) IMP => N6-(1,2-Dicarboxyethyl)-AMP. GTP + IMP + L-Aspartate <=> GDP + Orthophosphate + N6-(1,2-Dicarboxyethyl)-AMP (R01135, EC 6.3.4.4). Catalysed by adenylosuccinate synthase: ADSS1 (100467024), ADSS2 (100478474).
2) N6-(1,2-Dicarboxyethyl)-AMP => AMP. N6-(1,2-Dicarboxyethyl)-AMP <=> Fumarate + AMP (R01083, EC 4.3.2.2). Catalysed by adenylosuccinate lyase: ADSL (105235509).
3) AMP <=> ADP. ATP + AMP <=> 2 ADP (R00127, EC 2.7.4.3). Catalysed by adenylate kinase: 100469362, AK4 (100472948), 100474078, AK5 (100474904), AK2 (100475159), AK1 (100480313), AK7 (100481874); adenylate kinase: AK6 (100464399); adenylate/nucleoside-diphosphate kinase: AK9. Alternatively: Nucleoside triphosphate + AMP <=> NDP + ADP (R00333, EC 2.7.4.10). Catalysed by nucleoside-triphosphate--adenylate kinase: AK3 (100464676), 100475651.
4) ADP <=> ATP. ATP + NDP <=> ADP + Nucleoside triphosphate (R00331, EC 2.7.4.6). Catalysed by nucleoside-diphosphate kinase: 100463597, NME7, NME6, NME4, NME5, 105240580, 117799288, 117799377; adenylate/nucleoside-diphosphate kinase: AK9.

## Guanine ribonucleotide biosynthesis, IMP => GDP,GTP (module M00050, complete in this genome)
1) IMP => Xanthosine 5'-phosphate. IMP + NAD+ + H2O <=> Xanthosine 5'-phosphate + NADH + H+ (R01130, EC 1.1.1.205). Catalysed by IMP dehydrogenase: IMPDH2 (100478982), IMPDH1 (100480976).
2) Xanthosine 5'-phosphate => GMP. ATP + Xanthosine 5'-phosphate + Ammonia <=> AMP + Diphosphate + GMP (R01230, EC 6.3.5.2). Catalysed by GMP synthase (glutamine-hydrolysing): GMPS (100467011). Alternatively: ATP + Xanthosine 5'-phosphate + L-Glutamine + H2O <=> AMP + Diphosphate + GMP + L-Glutamate (R01231, EC 6.3.5.2). Catalysed by GMP synthase (glutamine-hydrolysing): GMPS.
3) GMP <=> GDP. ATP + GMP <=> ADP + GDP (R00332, EC 2.7.4.8). Catalysed by guanylate kinase: GUK1 (100474591).
4) GDP <=> GTP. ATP + GDP <=> ADP + GTP (R00330, EC 2.7.4.6). Catalysed by nucleoside-diphosphate kinase: 100463597, NME7, NME6, NME4, NME5, 105240580, 117799288, 117799377; adenylate/nucleoside-diphosphate kinase: AK9.

## Pyrimidine ribonucleotide biosynthesis, UMP => UDP/UTP,CDP/CTP (module M00052, complete in this genome)
1) UMP <=> UDP. ATP + UMP <=> ADP + UDP (R00158, EC 2.7.4.14). Catalysed by UMP-CMP kinase: CMPK1 (100471225); UMP-CMP kinase 2, mitochondrial: CMPK2 (100464422).
2) UDP <=> UTP. ATP + UDP <=> ADP + UTP (R00156, EC 2.7.4.6). Catalysed by nucleoside-diphosphate kinase: 100463597, NME7, NME6, NME4, NME5, 105240580, 117799288, 117799377; adenylate/nucleoside-diphosphate kinase: AK9.
3) UTP => CTP. ATP + UTP + Ammonia <=> ADP + Orthophosphate + CTP (R00571, EC 6.3.4.2). Catalysed by CTP synthase: CTPS2 (100467998), CTPS1 (100471809). Alternatively: ATP + UTP + L-Glutamine + H2O <=> ADP + Orthophosphate + CTP + L-Glutamate (R00573, EC 6.3.4.2). Catalysed by CTP synthase: CTPS2, CTPS1.
4) CTP <=> CDP. ATP + CDP <=> ADP + CTP (R00570, EC 2.7.4.6). Catalysed by nucleoside-diphosphate kinase: 100463597, NME7, NME6, NME4, NME5, 105240580, 117799288, 117799377; adenylate/nucleoside-diphosphate kinase: AK9.

## Guanine ribonucleotide degradation, GMP => Urate (module M00959, complete in this genome)
1) GMP => Guanosine. GMP + H2O <=> Guanosine + Orthophosphate (R01227, EC 3.1.3.5). Catalysed by 5'-nucleotidase: NT5E, NT5C1A, NT5C1B, NT5M, NT5C3A, NT5C2, NT5C3B, NT5C.
2) Guanosine <=> Guanine. Guanosine + Orthophosphate <=> Guanine + alpha-D-Ribose 1-phosphate (R02147, EC 2.4.2.1). Catalysed by purine-nucleoside phosphorylase: PNP; purine-nucleoside/S-methyl-5'-thioadenosine phosphorylase / adenosine deaminase: LACC1.
3) Guanine => Xanthine. Guanine + H2O <=> Xanthine + Ammonia (R01676, EC 3.5.4.3). Catalysed by guanine deaminase: GDA (100464046).
4) Xanthine => Urate. Reaction R02103 (XDH), as in step 7 of module M00958. Alternatively: Reaction R02107 (XDH), as in step 7 of module M00958.

## Further reactions
- ADP => AMP. ADP + H2O <=> AMP + Orthophosphate (R00122, EC 3.6.1.5). Catalysed by apyrase: ENTPD8 (100468369), ENTPD3 (100473727), ENTPD1 (100474255).
- Adenine <=> AMP. AMP + Diphosphate <=> Adenine + 5-Phospho-alpha-D-ribose 1-diphosphate (R00190, EC 2.4.2.7). Catalysed by adenine phosphoribosyltransferase: APRT (100479779).
- Hypoxanthine => IMP. IMP + Diphosphate <=> Hypoxanthine + 5-Phospho-alpha-D-ribose 1-diphosphate (R01132, EC 2.4.2.8). Catalysed by hypoxanthine phosphoribosyltransferase: HPRT1 (100479910), 100480823.
- GDP => GMP. GDP + H2O <=> GMP + Orthophosphate (R00328, EC 3.6.1.5, 3.6.1.6). Catalysed by apyrase: ENTPD8, ENTPD3, ENTPD1; ectonucleoside triphosphate diphosphohydrolase 5/6: ENTPD5 (100470325), 100474095, 100477887; soluble calcium-activated nucleotidase 1: 100476810, CANT1 (109488325); ectonucleoside triphosphate diphosphohydrolase 4: ENTPD4 (100475785).
- GMP => IMP. IMP + Ammonia + NADP+ <=> GMP + NADPH + H+ (R01134, EC 1.7.1.7). Catalysed by GMP reductase: GMPR (100466999), GMPR2 (100473636).
- Deoxyguanosine => dGMP. ATP + Deoxyguanosine <=> ADP + dGMP (R01967, EC 2.7.1.113). Catalysed by deoxycitidine/deoxyadenosine/deoxyguanosine kinase: DCK (100482093); deoxyguanosine kinase: DGUOK (100476476).
- dGMP => Deoxyguanosine. dGMP + H2O <=> Deoxyguanosine + Orthophosphate (R01968, EC 3.1.3.5, 3.1.3.89). Catalysed by 5'-nucleotidase: NT5E, NT5C1A, NT5C1B, NT5M, NT5C3A, NT5C2, NT5C3B, NT5C; 5'-deoxynucleotidase: HDDC2 (117803983).
- Deoxyguanosine <=> Guanine. Deoxyguanosine + Orthophosphate <=> Guanine + 2-Deoxy-D-ribose 1-phosphate (R01969, EC 2.4.2.1). Catalysed by purine-nucleoside phosphorylase: PNP.
- Guanine => GMP. GMP + Diphosphate <=> Guanine + 5-Phospho-alpha-D-ribose 1-diphosphate (R01229, EC 2.4.2.8). Catalysed by hypoxanthine phosphoribosyltransferase: HPRT1, 100480823.
- dGMP <=> dGDP. ATP + dGMP <=> ADP + dGDP (R02090, EC 2.7.4.8). Catalysed by guanylate kinase: GUK1.
- CDP => CMP. CDP + H2O <=> CMP + Orthophosphate (R00514, EC 3.6.1.5). Catalysed by apyrase: ENTPD8, ENTPD3, ENTPD1.
- Uracil => UMP. UMP + Diphosphate <=> Uracil + 5-Phospho-alpha-D-ribose 1-diphosphate (R00966, EC 2.4.2.9). Catalysed by uracil phosphoribosyltransferase: UPRT (100481640).
- UMP => Uridine. UMP + H2O <=> Uridine + Orthophosphate (R00963, EC 3.1.3.5). Catalysed by 5'-nucleotidase: NT5E, NT5C1A, NT5C1B, NT5M, NT5C3A, NT5C2, NT5C3B, NT5C.
- Uridine => UMP. ATP + Uridine <=> ADP + UMP (R00964, EC 2.7.1.48). Catalysed by uridine kinase: UCKL1 (100469188), UCK1 (100477702), UCK2 (100479048).
- Uridine => UMP. GTP + Uridine <=> GDP + UMP (R00968, EC 2.7.1.48). Catalysed by uridine kinase: UCKL1, UCK1, UCK2.
- Uridine <=> Uracil. Uridine + Orthophosphate <=> Uracil + alpha-D-Ribose 1-phosphate (R01876, EC 2.4.2.3). Catalysed by uridine phosphorylase: UPP2 (100475817), UPP1 (100484772).
- CMP => Cytidine. CMP + H2O <=> Cytidine + Orthophosphate (R00511, EC 3.1.3.5, 3.1.3.91). Catalysed by 5'-nucleotidase: NT5E, NT5C1A, NT5C1B, NT5M, NT5C3A, NT5C2, NT5C3B, NT5C.
- Cytidine => CMP. ATP + Cytidine <=> ADP + CMP (R00513, EC 2.7.1.48). Catalysed by uridine kinase: UCKL1, UCK1, UCK2.
- CMP <=> CDP. ATP + CMP <=> ADP + CDP (R00512, EC 2.7.4.14). Catalysed by UMP-CMP kinase: CMPK1; UMP-CMP kinase 2, mitochondrial: CMPK2.
- Cytidine => CMP. GTP + Cytidine <=> GDP + CMP (R00517, EC 2.7.1.48). Catalysed by uridine kinase: UCKL1, UCK1, UCK2.
- Cytidine => Uridine. Cytidine + H2O <=> Uridine + Ammonia (R01878, EC 3.5.4.5). Catalysed by cytidine deaminase: CDA (100466366).
- dCTP => dCMP. dCTP + H2O <=> dCMP + Diphosphate (R01668, EC 3.6.1.12). Catalysed by dCTP diphosphatase: DCTPP1 (100479684).
- dCMP => dUMP. dCMP + H2O <=> dUMP + Ammonia (R01663, EC 3.5.4.12). Catalysed by dCMP deaminase: DCTD (100467043).
- dUMP => dUDP. ATP + dUMP <=> ADP + dUDP (R02098, EC 2.7.4.9). Catalysed by dTMP kinase: DTYMK.
- dUMP => Deoxyuridine. dUMP + H2O <=> Deoxyuridine + Orthophosphate (R02102, EC 3.1.3.5, 3.1.3.89). Catalysed by 5'-nucleotidase: NT5E, NT5C1A, NT5C1B, NT5M, NT5C3A, NT5C2, NT5C3B, NT5C; 5'-deoxynucleotidase: HDDC2.
- Deoxyuridine => dUMP. ATP + Deoxyuridine <=> ADP + dUMP (R02099, EC 2.7.1.21). Catalysed by thymidine kinase: TK2 (100469583), TK1 (100479331).
- dCMP => Deoxycytidine. dCMP + H2O <=> Deoxycytidine + Orthophosphate (R01664, EC 3.1.3.5, 3.1.3.89). Catalysed by 5'-nucleotidase: NT5E, NT5C1A, NT5C1B, NT5M, NT5C3A, NT5C2, NT5C3B, NT5C; 5'-deoxynucleotidase: HDDC2.
- Deoxycytidine => dCMP. ATP + Deoxycytidine <=> ADP + dCMP (R01666, EC 2.7.1.74). Catalysed by deoxycitidine/deoxyadenosine/deoxyguanosine kinase: DCK.
- dCMP <=> dCDP. ATP + dCMP <=> ADP + dCDP (R01665, EC 2.7.4.14). Catalysed by UMP-CMP kinase: CMPK1; UMP-CMP kinase 2, mitochondrial: CMPK2.
- Deoxycytidine => Deoxyuridine. Deoxycytidine + H2O <=> Deoxyuridine + Ammonia (R02485, EC 3.5.4.5). Catalysed by cytidine deaminase: CDA.
- dTMP => Thymidine. dTMP + H2O <=> Thymidine + Orthophosphate (R01569, EC 3.1.3.5, 3.1.3.89). Catalysed by 5'-nucleotidase: NT5E, NT5C1A, NT5C1B, NT5M, NT5C3A, NT5C2, NT5C3B, NT5C; 5'-deoxynucleotidase: HDDC2.
- Thymidine => dTMP. ATP + Thymidine <=> ADP + dTMP (R01567, EC 2.7.1.21). Catalysed by thymidine kinase: TK2, TK1.
- dTDP => dTMP. dTDP + H2O <=> dTMP + Orthophosphate (R02092, EC 3.6.1.5). Catalysed by apyrase: ENTPD8, ENTPD3, ENTPD1.
- dTTP => dTDP. dTTP + H2O <=> dTDP + Orthophosphate (R02095, EC 3.6.1.5). Catalysed by apyrase: ENTPD8, ENTPD3, ENTPD1.
- dTTP => dTMP. dTTP + H2O <=> dTMP + Diphosphate (R11323, EC 3.6.1.9, 3.6.1.-). Catalysed by ectonucleotide pyrophosphatase/phosphodiesterase family member 1/3: ENPP3 (100463837), ENPP1 (100466346); putative bifunctional nucleoside triphosphate pyrophosphatase / methyltransferase: ASMTL (100469251).
- Adenosine <=> AMP. ATP + Adenosine <=> ADP + AMP (R00185, EC 2.7.1.20). Catalysed by adenosine kinase: ADK (100467422).
- Adenosine <=> Adenine. Adenosine + Orthophosphate <=> Adenine + alpha-D-Ribose 1-phosphate (R01561, EC 2.4.2.1). Catalysed by purine-nucleoside phosphorylase: PNP; purine-nucleoside/S-methyl-5'-thioadenosine phosphorylase / adenosine deaminase: LACC1.
- Xanthine => Xanthosine 5'-phosphate. Xanthosine 5'-phosphate + Diphosphate <=> Xanthine + 5-Phospho-alpha-D-ribose 1-diphosphate (R02142, EC 2.4.2.8). Catalysed by hypoxanthine phosphoribosyltransferase: HPRT1, 100480823.
- Xanthosine 5'-phosphate => Xanthosine. Xanthosine 5'-phosphate + H2O <=> Xanthosine + Orthophosphate (R02719, EC 3.1.3.5). Catalysed by 5'-nucleotidase: NT5E, NT5C1A, NT5C1B, NT5M, NT5C3A, NT5C2, NT5C3B, NT5C.
- Xanthosine <=> Xanthine. Xanthosine + Orthophosphate <=> Xanthine + alpha-D-Ribose 1-phosphate (R02297, EC 2.4.2.1). Catalysed by purine-nucleoside phosphorylase: PNP.
- ATP => ADP. ATP + H2O <=> ADP + Orthophosphate (R00086, EC 3.6.1.15, 3.6.1.5, 3.6.1.-). Catalysed by adenosinetriphosphatase: ENTPD2 (100477610); apyrase: ENTPD8, ENTPD3, ENTPD1; nucleoside-triphosphatase: NTPCR (100473617).
- ATP => AMP. ATP + H2O <=> AMP + Diphosphate (R00087, EC 3.6.1.9). Catalysed by ectonucleotide pyrophosphatase/phosphodiesterase family member 1/3: ENPP3, ENPP1.
- GTP => GDP. GTP + H2O <=> GDP + Orthophosphate (R00335, EC 3.6.1.5). Catalysed by apyrase: ENTPD8, ENTPD3, ENTPD1.
- GTP => GMP. GTP + H2O <=> GMP + Diphosphate (R00426, EC 3.6.1.9). Catalysed by ectonucleotide pyrophosphatase/phosphodiesterase family member 1/3: ENPP3, ENPP1.
- UTP => UDP. UTP + H2O <=> UDP + Orthophosphate (R00159, EC 3.6.1.5). Catalysed by apyrase: ENTPD8, ENTPD3, ENTPD1.
- UTP => UMP. UTP + H2O <=> UMP + Diphosphate (R00662, EC 3.6.1.9, 3.6.1.-). Catalysed by ectonucleotide pyrophosphatase/phosphodiesterase family member 1/3: ENPP3, ENPP1; putative bifunctional nucleoside triphosphate pyrophosphatase / methyltransferase: ASMTL.
- CTP => CMP. CTP + H2O <=> CMP + Diphosphate (R00515, EC 3.6.1.9, 3.6.1.-). Catalysed by ectonucleotide pyrophosphatase/phosphodiesterase family member 1/3: ENPP3, ENPP1; putative bifunctional nucleoside triphosphate pyrophosphatase / methyltransferase: ASMTL.
- CTP => CDP. CTP + H2O <=> CDP + Orthophosphate (R00569, EC 3.6.1.5). Catalysed by apyrase: ENTPD8, ENTPD3, ENTPD1.
- XTP => Xanthosine 5'-phosphate. XTP + H2O <=> Xanthosine 5'-phosphate + Diphosphate (R02720, EC 3.6.1.66). Catalysed by XTP/dITP diphosphohydrolase: ITPA (100484514).
- dIDP <=> dITP. ATP + dIDP <=> ADP + dITP (R03530, EC 2.7.4.6). Catalysed by nucleoside-diphosphate kinase: 100463597, NME7, NME6, NME4, NME5, 105240580, 117799288, 117799377; adenylate/nucleoside-diphosphate kinase: AK9.
- dITP => 2'-Deoxyinosine 5'-phosphate. dITP + H2O <=> 2'-Deoxyinosine 5'-phosphate + Diphosphate (R03531, EC 3.6.1.66). Catalysed by XTP/dITP diphosphohydrolase: ITPA.
- 2'-Deoxyinosine 5'-phosphate => Deoxyinosine. 2'-Deoxyinosine 5'-phosphate + H2O <=> Deoxyinosine + Orthophosphate (R12958, EC 3.1.3.5, 3.1.3.89). Catalysed by 5'-nucleotidase: NT5E, NT5C1A, NT5C1B, NT5M, NT5C3A, NT5C2, NT5C3B, NT5C; 5'-deoxynucleotidase: HDDC2.
- Deoxyinosine <=> Hypoxanthine. Deoxyinosine + Orthophosphate <=> Hypoxanthine + 2-Deoxy-D-ribose 1-phosphate (R02748, EC 2.4.2.1). Catalysed by purine-nucleoside phosphorylase: PNP.
- dIDP => 2'-Deoxyinosine 5'-phosphate. dIDP + H2O <=> 2'-Deoxyinosine 5'-phosphate + Orthophosphate (R10235, EC 3.6.1.64). Catalysed by U8 snoRNA-decapping enzyme: NUDT16 (100482941), 117795062.
- ITP => IDP. ITP + H2O <=> IDP + Orthophosphate (R00719, EC 3.6.1.5). Catalysed by apyrase: ENTPD8, ENTPD3, ENTPD1.
- IDP <=> ITP. ATP + IDP <=> ADP + ITP (R00722, EC 2.7.4.6). Catalysed by nucleoside-diphosphate kinase: 100463597, NME7, NME6, NME4, NME5, 105240580, 117799288, 117799377; adenylate/nucleoside-diphosphate kinase: AK9.
- IDP => IMP. IDP + H2O <=> IMP + Orthophosphate (R00961, EC 3.6.1.5, 3.6.1.6, 3.6.1.64). Catalysed by apyrase: ENTPD8, ENTPD3, ENTPD1; ectonucleoside triphosphate diphosphohydrolase 5/6: ENTPD5, 100474095, 100477887; soluble calcium-activated nucleotidase 1: 100476810, CANT1; ectonucleoside triphosphate diphosphohydrolase 4: ENTPD4; U8 snoRNA-decapping enzyme: NUDT16, 117795062.
- dAMP <=> dADP. ATP + dAMP <=> ADP + dADP (R01547, EC 2.7.4.3). Catalysed by adenylate kinase: 100469362, AK4, 100474078, AK5, AK2, AK1, AK7; adenylate kinase: AK6; adenylate/nucleoside-diphosphate kinase: AK9.
- dAMP => Deoxyadenosine. dAMP + H2O <=> Deoxyadenosine + Orthophosphate (R02088, EC 3.1.3.5, 3.1.3.89). Catalysed by 5'-nucleotidase: NT5E, NT5C1A, NT5C1B, NT5M, NT5C3A, NT5C2, NT5C3B, NT5C; 5'-deoxynucleotidase: HDDC2.
- Deoxyadenosine => dAMP. ATP + Deoxyadenosine <=> ADP + dAMP (R02089, EC 2.7.1.76). Catalysed by deoxycitidine/deoxyadenosine/deoxyguanosine kinase: DCK.
- Deoxyadenosine => Deoxyinosine. Deoxyadenosine + H2O <=> Deoxyinosine + Ammonia (R02556, EC 3.5.4.4). Catalysed by adenosine deaminase: ADA; adenosine deaminase CECR1: ADA2.
- Deoxyadenosine <=> Adenine. Deoxyadenosine + Orthophosphate <=> Adenine + 2-Deoxy-D-ribose 1-phosphate (R02557, EC 2.4.2.1). Catalysed by purine-nucleoside phosphorylase: PNP.

## Modules complete in this genome
- Adenine ribonucleotide biosynthesis, IMP => ADP,ATP (M00049)
- Guanine ribonucleotide biosynthesis, IMP => GDP,GTP (M00050)
- Pyrimidine ribonucleotide biosynthesis, UMP => UDP/UTP,CDP/CTP (M00052)
- Deoxyribonucleotide biosynthesis, ADP/GDP/CDP/UDP => dATP/dGTP/dCTP/dUTP (M00053)
- Pyrimidine deoxyribonucleotide biosynthesis, UDP => dTTP (M00938)
- Guanine ribonucleotide degradation, GMP => Urate (M00959)
- Adenine ribonucleotide degradation, AMP => Urate (M00958)
